Metabolic pathways - Amycolatopsis mediterranei S699 (part 3 of 10)
KEGG pathway amn01100
Organism: Amycolatopsis mediterranei S699 (Prokaryotes > Bacteria > Actinomycetota > Amycolatopsis)
Derived from the reference map by orthology, which does not show that the pathway is active here.

Adenine ribonucleotide degradation, AMP => Urate (module M00958, complete in this genome)
5. Inosine <=> Hypoxanthine. Inosine + Orthophosphate <=> Hypoxanthine + alpha-D-Ribose 1-phosphate (R01863, EC 2.4.2.1). Catalysed by purine-nucleoside phosphorylase: RAM_04630; purine-nucleoside/S-methyl-5'-thioadenosine phosphorylase / adenosine deaminase: RAM_15030.
6. Hypoxanthine <=> Xanthine. Hypoxanthine + NAD+ + H2O <=> Xanthine + NADH + H+ (R01768, EC 1.17.1.4). Catalysed by xanthine dehydrogenase YagR molybdenum-binding subunit: RAM_15460, RAM_18520, RAM_18935; xanthine dehydrogenase YagS FAD-binding subunit: RAM_15465, RAM_18525, RAM_18945, RAM_29435; xanthine dehydrogenase YagT iron-sulfur-binding subunit: RAM_18530, RAM_18950, RAM_29440.
7. Xanthine <=> Urate. Reaction R02103 (RAM_15460, RAM_18520, RAM_18935, RAM_15465, RAM_18525, RAM_18945, RAM_29435, RAM_18530, RAM_18950, RAM_29440), as in step 1 of module M00546.

Ornithine-ammonia cycle (module M00978, complete in this genome)
1. Ammonia <=> L-Glutamine. ATP + L-Glutamate + Ammonia <=> ADP + Orthophosphate + L-Glutamine (R00253, EC 6.3.1.2). Catalysed by glutamine synthetase: RAM_06190, RAM_06235, RAM_09170, RAM_11710, RAM_13150, RAM_13700.
2. L-Glutamine <=> Carbamoyl phosphate. 2 ATP + L-Glutamine + HCO3- + H2O <=> 2 ADP + Orthophosphate + L-Glutamate + Carbamoyl phosphate (R00575, EC 6.3.5.5). Catalysed by carbamoyl-phosphate synthase large subunit: RAM_13990; carbamoyl-phosphate synthase small subunit: RAM_13975.
3. Carbamoyl phosphate <=> L-Citrulline. Carbamoyl phosphate + L-Ornithine <=> Orthophosphate + L-Citrulline (R01398, EC 2.1.3.3). Catalysed by ornithine carbamoyltransferase: RAM_30970.
4. L-Citrulline <=> N-(L-Arginino)succinate. ATP + L-Citrulline + L-Aspartate <=> AMP + Diphosphate + N-(L-Arginino)succinate (R01954, EC 6.3.4.5). Catalysed by argininosuccinate synthase: RAM_22495.
5. N-(L-Arginino)succinate <=> L-Arginine. N-(L-Arginino)succinate <=> Fumarate + L-Arginine (R01086, EC 4.3.2.1). Catalysed by argininosuccinate lyase: RAM_24235, RAM_30955.
6. L-Arginine <=> CO2 + Ammonia. L-Arginine + 2 H2O <=> L-Ornithine + CO2 + 2 Ammonia (R13308, EC 3.5.3.27). Catalysed by arginine dihydrolase: RAM_02790, RAM_18505.

Ornithine biosynthesis, glutamate => ornithine (module M00028, complete in this genome)
1. L-Glutamate <=> N-Acetyl-L-glutamate. Acetyl-CoA + L-Glutamate <=> CoA + N-Acetyl-L-glutamate (R00259, EC 2.3.1.1). Catalysed by amino-acid N-acetyltransferase: RAM_32235; glutamate N-acetyltransferase / amino-acid N-acetyltransferase: argJ (RAM_30985); N-acetylglutamate synthase: RAM_05210.
2. N-Acetyl-L-glutamate <=> N-Acetyl-L-glutamate 5-phosphate. ATP + N-Acetyl-L-glutamate <=> ADP + N-Acetyl-L-glutamate 5-phosphate (R02649, EC 2.7.2.8). Catalysed by acetylglutamate kinase: RAM_30980.
3. N-Acetyl-L-glutamate 5-phosphate <=> N-Acetyl-L-glutamate 5-semialdehyde. N-Acetyl-L-glutamate 5-semialdehyde + Orthophosphate + NADP+ <=> N-Acetyl-L-glutamate 5-phosphate + NADPH + H+ (R03443, EC 1.2.1.38). Catalysed by N-acetyl-gamma-glutamyl-phosphate reductase: argC (RAM_30990).
4. N-Acetyl-L-glutamate 5-semialdehyde <=> N-Acetylornithine. N-Acetylornithine + 2-Oxoglutarate <=> N-Acetyl-L-glutamate 5-semialdehyde + L-Glutamate (R02283, EC 2.6.1.11). Catalysed by acetylornithine/N-succinyldiaminopimelate aminotransferase: argD.
5. N-Acetylornithine <=> L-Ornithine. N-Acetylornithine + L-Glutamate <=> L-Ornithine + N-Acetyl-L-glutamate (R02282, EC 2.3.1.35). Catalysed by glutamate N-acetyltransferase / amino-acid N-acetyltransferase: argJ.

Guanine ribonucleotide biosynthesis, IMP => GDP,GTP (module M00050, complete in this genome)
1. IMP <=> Xanthosine 5'-phosphate. IMP + NAD+ + H2O <=> Xanthosine 5'-phosphate + NADH + H+ (R01130, EC 1.1.1.205). Catalysed by IMP dehydrogenase: RAM_03940, RAM_03950.
2. Xanthosine 5'-phosphate <=> GMP. ATP + Xanthosine 5'-phosphate + Ammonia <=> AMP + Diphosphate + GMP (R01230, EC 6.3.5.2). Catalysed by GMP synthase (glutamine-hydrolysing): guaA (RAM_03995). Alternatively: ATP + Xanthosine 5'-phosphate + L-Glutamine + H2O <=> AMP + Diphosphate + GMP + L-Glutamate (R01231, EC 6.3.5.2). Catalysed by GMP synthase (glutamine-hydrolysing): guaA.
3. GMP <=> GDP. ATP + GMP <=> ADP + GDP (R00332, EC 2.7.4.8). Catalysed by guanylate kinase: RAM_14005.
4. GDP <=> GTP. ATP + GDP <=> ADP + GTP (R00330, EC 2.7.4.6). Catalysed by nucleoside-diphosphate kinase: RAM_34440.

Pyrimidine ribonucleotide biosynthesis, UMP => UDP/UTP,CDP/CTP (module M00052, complete in this genome)
1. UMP <=> UDP. ATP + UMP <=> ADP + UDP (R00158, EC 2.7.4.22). Catalysed by uridylate kinase: RAM_10020.
2. UDP <=> UTP. ATP + UDP <=> ADP + UTP (R00156, EC 2.7.4.6). Catalysed by nucleoside-diphosphate kinase: RAM_34440.
3. UTP <=> CTP. ATP + UTP + Ammonia <=> ADP + Orthophosphate + CTP (R00571, EC 6.3.4.2). Catalysed by CTP synthase: pyrG (RAM_30840). Alternatively: ATP + UTP + L-Glutamine + H2O <=> ADP + Orthophosphate + CTP + L-Glutamate (R00573, EC 6.3.4.2). Catalysed by CTP synthase: pyrG.
4. CTP <=> CDP. ATP + CDP <=> ADP + CTP (R00570, EC 2.7.4.6). Catalysed by nucleoside-diphosphate kinase: RAM_34440.

Ectoine biosynthesis, aspartate => ectoine (module M00033, complete in this genome)
1. L-Aspartate <=> 4-Phospho-L-aspartate. Reaction R00480 (RAM_45575), as in step 1 of module M00016.
2. 4-Phospho-L-aspartate <=> L-Aspartate 4-semialdehyde. Reaction R02291 (RAM_45570), as in step 2 of module M00016.
3. L-Aspartate 4-semialdehyde <=> L-2,4-Diaminobutanoate. L-Glutamate + L-Aspartate 4-semialdehyde <=> 2-Oxoglutarate + L-2,4-Diaminobutanoate (R06977, EC 2.6.1.76). Catalysed by diaminobutyrate-2-oxoglutarate transaminase: RAM_44120.
4. L-2,4-Diaminobutanoate <=> N(gamma)-Acetyldiaminobutyrate. L-2,4-Diaminobutanoate + Acetyl-CoA <=> N(gamma)-Acetyldiaminobutyrate + CoA (R06978, EC 2.3.1.178). Catalysed by L-2,4-diaminobutyric acid acetyltransferase: RAM_44125.
5. N(gamma)-Acetyldiaminobutyrate <=> Ectoine. N(gamma)-Acetyldiaminobutyrate <=> H2O + Ectoine (R06979, EC 4.2.1.108). Catalysed by L-ectoine synthase: ectC (RAM_44115).

NAD biosynthesis, aspartate => quinolinate => NAD (module M00115, complete in this genome)
1. L-Aspartate <=> Iminoaspartate. L-Aspartate + Oxygen <=> Iminoaspartate + Hydrogen peroxide (R00481, EC 1.4.3.16). Catalysed by L-aspartate oxidase: RAM_11330.
2. Iminoaspartate <=> Quinolinate. Quinolinate + 2 H2O + Orthophosphate <=> Iminoaspartate + Glycerone phosphate (R04292, EC 2.5.1.72). Catalysed by quinolinate synthase: RAM_11325.
3. Quinolinate <=> Nicotinate D-ribonucleotide. Nicotinate D-ribonucleotide + Diphosphate + CO2 <=> Quinolinate + 5-Phospho-alpha-D-ribose 1-diphosphate (R03348, EC 2.4.2.19). Catalysed by nicotinate-nucleotide pyrophosphorylase (carboxylating): RAM_11335.
4. Nicotinate D-ribonucleotide <=> Deamino-NAD+. ATP + Nicotinate D-ribonucleotide <=> Diphosphate + Deamino-NAD+ (R03005, EC 2.7.7.18). Catalysed by nicotinate-nucleotide adenylyltransferase: RAM_34345.
5. Deamino-NAD+ <=> NAD+. ATP + Deamino-NAD+ + L-Glutamine + H2O <=> AMP + Diphosphate + NAD+ + L-Glutamate (R00257, EC 6.3.5.1). Catalysed by NAD+ synthase (glutamine-hydrolysing): RAM_06165.

Pantothenate biosynthesis, valine/L-aspartate => pantothenate (module M00119, complete in this genome)
1. L-Valine <=> 3-Methyl-2-oxobutanoic acid. Reaction R01214 (RAM_11100, RAM_24205), as in step 5 of module M00019.
2. 3-Methyl-2-oxobutanoic acid <=> 2-Dehydropantoate. 5,10-Methylenetetrahydrofolate + 3-Methyl-2-oxobutanoic acid + H2O <=> Tetrahydrofolate + 2-Dehydropantoate (R01226, EC 2.1.2.11). Catalysed by 3-methyl-2-oxobutanoate hydroxymethyltransferase: RAM_06135.
3. 2-Dehydropantoate <=> (R)-Pantoate. (R)-Pantoate + NADP+ <=> 2-Dehydropantoate + NADPH + H+ (R02472, EC 1.1.1.169). Catalysed by 2-dehydropantoate 2-reductase: RAM_23300, RAM_33010, RAM_37340.
4. New starting compound: L-Aspartate <=> beta-Alanine. L-Aspartate <=> beta-Alanine + CO2 (R00489, EC 4.1.1.11, 4.1.1.15). Catalysed by aspartate 1-decarboxylase: RAM_25625, RAM_44830; glutamate decarboxylase: RAM_45505.
5. (R)-Pantoate + beta-Alanine <=> Pantothenate. ATP + (R)-Pantoate + beta-Alanine <=> AMP + Diphosphate + Pantothenate (R02473, EC 6.3.2.1). Catalysed by pantoate--beta-alanine ligase: panC (RAM_44835).

Coenzyme A biosynthesis, pantothenate => CoA (module M00120, complete in this genome)
1. Pantothenate <=> D-4'-Phosphopantothenate. ATP + Pantothenate <=> ADP + D-4'-Phosphopantothenate (R03018, EC 2.7.1.33). Catalysed by type I pantothenate kinase: RAM_00910; type III pantothenate kinase: RAM_44825.
2. D-4'-Phosphopantothenate <=> (R)-4'-Phosphopantothenoyl-L-cysteine. CTP + D-4'-Phosphopantothenate + L-Cysteine <=> CMP + Diphosphate + (R)-4'-Phosphopantothenoyl-L-cysteine (R04231, EC 6.3.2.5). Catalysed by phosphopantothenoylcysteine decarboxylase / phosphopantothenate---cysteine ligase: RAM_14015.
3. (R)-4'-Phosphopantothenoyl-L-cysteine <=> Pantetheine 4'-phosphate. (R)-4'-Phosphopantothenoyl-L-cysteine <=> Pantetheine 4'-phosphate + CO2 (R03269, EC 4.1.1.36). Catalysed by phosphopantothenoylcysteine decarboxylase / phosphopantothenate---cysteine ligase: RAM_14015.
4. Pantetheine 4'-phosphate <=> Dephospho-CoA. ATP + Pantetheine 4'-phosphate <=> Diphosphate + Dephospho-CoA (R03035, EC 2.7.7.3). Catalysed by pantetheine-phosphate adenylyltransferase: RAM_09080.
5. Dephospho-CoA <=> CoA. ATP + Dephospho-CoA <=> ADP + CoA (R00130, EC 2.7.1.24). Catalysed by dephospho-CoA kinase: coaE (RAM_31380).

Biotin biosynthesis, pimeloyl-ACP/CoA => biotin (module M00123, complete in this genome)
1. Pimeloyl-[acyl-carrier protein] <=> 8-Amino-7-oxononanoate. Pimeloyl-[acyl-carrier protein] + L-Alanine <=> 8-Amino-7-oxononanoate + Acyl-carrier protein + CO2 (R10124, EC 2.3.1.47). Catalysed by 8-amino-7-oxononanoate synthase: RAM_10445.
2. New starting compound: Pimeloyl-CoA <=> 8-Amino-7-oxononanoate. Pimeloyl-CoA + L-Alanine <=> 8-Amino-7-oxononanoate + CoA + CO2 (R03210, EC 2.3.1.47). Catalysed by 8-amino-7-oxononanoate synthase: RAM_10445.
3. 8-Amino-7-oxononanoate <=> 7,8-Diaminononanoate. S-Adenosyl-L-methionine + 8-Amino-7-oxononanoate <=> S-Adenosyl-4-methylthio-2-oxobutanoate + 7,8-Diaminononanoate (R03231, EC 2.6.1.62). Catalysed by adenosylmethionine---8-amino-7-oxononanoate aminotransferase: RAM_11275.
4. 7,8-Diaminononanoate <=> Dethiobiotin. ATP + 7,8-Diaminononanoate + CO2 <=> ADP + Orthophosphate + Dethiobiotin (R03182, EC 6.3.3.3). Catalysed by dethiobiotin synthetase: RAM_11290.
5. Dethiobiotin <=> Biotin. Dethiobiotin + Sulfur donor + 2 S-Adenosyl-L-methionine + 2 e- + 2 H+ <=> Biotin + 2 L-Methionine + 2 5'-Deoxyadenosine (R01078, EC 2.8.1.6). Catalysed by biotin synthase: RAM_11295.

Galactofuranan biosynthesis, decaprenyl phosphate + UDP-GlcNAc (+ dTDP-Rha/UDP-Galf) => GL-5 (module M00888, complete in this genome)
1. Decaprenol phosphate + UDP-N-acetyl-D-glucosamine <=> GlcNAc-pyrophosphoryldecaprenol. UDP-N-acetyl-D-glucosamine + Decaprenol phosphate <=> UMP + GlcNAc-pyrophosphoryldecaprenol (R12075, EC 2.7.8.35). Catalysed by UDP-GlcNAc:undecaprenyl-phosphate/decaprenyl-phosphate GlcNAc-1-phosphate transferase: RAM_39980.
2. GlcNAc-pyrophosphoryldecaprenol + dTDP-L-rhamnose <=> Rhamnosyl-N-acetyl-glucosaminyl-decaprenyl diphosphate. dTDP-L-rhamnose + GlcNAc-pyrophosphoryldecaprenol <=> dTDP + Rhamnosyl-N-acetyl-glucosaminyl-decaprenyl diphosphate (R12077, EC 2.4.1.289). Catalysed by N-acetylglucosaminyl-diphospho-decaprenol L-rhamnosyltransferase: RAM_05160.
3. Rhamnosyl-N-acetyl-glucosaminyl-decaprenyl diphosphate + UDP-alpha-D-galactofuranose <=> Glycolipid 3. UDP-alpha-D-galactofuranose + Rhamnosyl-N-acetyl-glucosaminyl-decaprenyl diphosphate <=> UDP + Glycolipid 3 (R12078, EC 2.4.1.287). Catalysed by rhamnopyranosyl-N-acetylglucosaminyl-diphospho-decaprenol beta-1,3/1,4-galactofuranosyltransferase: RAM_01205.
4. Glycolipid 3 <=> Glycolipid 4. UDP-alpha-D-galactofuranose + Glycolipid 3 <=> UDP + Glycolipid 4 (R12079, EC 2.4.1.287). Catalysed by rhamnopyranosyl-N-acetylglucosaminyl-diphospho-decaprenol beta-1,3/1,4-galactofuranosyltransferase: RAM_01205.
5. Glycolipid 4 <=> Glycolipid 5. UDP-alpha-D-galactofuranose + Glycolipid 4 <=> UDP + Glycolipid 5 (R12080, EC 2.4.1.288). Catalysed by galactofuranosylgalactofuranosylrhamnosyl-N-acetylglucosaminyl-diphospho-decaprenol beta-1,5/1,6-galactofuranosyltransferase: RAM_01175.

GDP-D-Rha4N biosynthesis, Fru-6P => GDP-D-Rha4N (module M01006, complete in this genome)
1. D-Fructose 6-phosphate <=> D-Mannose 6-phosphate. D-Mannose 6-phosphate <=> D-Fructose 6-phosphate (R00772, EC 5.3.1.8). Catalysed by mannose-6-phosphate isomerase: RAM_08095, RAM_41165.
2. D-Mannose 6-phosphate <=> D-Mannose 1-phosphate (R01818, EC 5.4.2.8). Catalysed by phosphomannomutase: RAM_04620, manB (RAM_41180).
3. D-Mannose 1-phosphate <=> GDP-mannose. GTP + D-Mannose 1-phosphate <=> Diphosphate + GDP-mannose (R00885, EC 2.7.7.13). Catalysed by mannose-1-phosphate guanylyltransferase: RAM_05170.
4. GDP-mannose <=> GDP-4-dehydro-6-deoxy-D-mannose. GDP-mannose <=> GDP-4-dehydro-6-deoxy-D-mannose + H2O (R00888, EC 4.2.1.47). Catalysed by GDPmannose 4,6-dehydratase: RAM_00585.
5. GDP-4-dehydro-6-deoxy-D-mannose <=> GDP-4-amino-4,6-dideoxy-alpha-D-mannose. GDP-4-amino-4,6-dideoxy-alpha-D-mannose + 2-Oxoglutarate <=> GDP-4-dehydro-6-deoxy-D-mannose + L-Glutamate (R10460, EC 2.6.1.102). Catalysed by perosamine synthetase: RAM_01055.

GABA (gamma-Aminobutyrate) shunt (module M00027, complete in this genome)
1. L-Glutamate <=> 4-Aminobutanoate. L-Glutamate <=> 4-Aminobutanoate + CO2 (R00261, EC 4.1.1.15). Catalysed by glutamate decarboxylase: RAM_45505.
2. 4-Aminobutanoate <=> Succinate semialdehyde. 4-Aminobutanoate + 2-Oxoglutarate <=> Succinate semialdehyde + L-Glutamate (R01648, EC 2.6.1.19). Catalysed by 4-aminobutyrate aminotransferase: RAM_00975, RAM_40485; 4-aminobutyrate aminotransferase / (S)-3-amino-2-methylpropionate transaminase / 5-aminovalerate transaminase: RAM_06070.
3. Succinate semialdehyde <=> Succinate. Succinate semialdehyde + NAD+ + H2O <=> Succinate + NADH + H+ (R00713, EC 1.2.1.16). Catalysed by succinate-semialdehyde dehydrogenase / glutarate-semialdehyde dehydrogenase: gabD2, RAM_19560, RAM_30345, RAM_40480. Alternatively: Succinate semialdehyde + NADP+ + H2O <=> Succinate + NADPH + H+ (R00714, EC 1.2.1.16, 1.2.1.79). Catalysed by succinate-semialdehyde dehydrogenase / glutarate-semialdehyde dehydrogenase: gabD2, RAM_19560, RAM_30345, RAM_40480.

Methionine degradation (module M00035, complete in this genome)
1. L-Methionine <=> S-Adenosyl-L-methionine. Orthophosphate + Diphosphate + S-Adenosyl-L-methionine <=> ATP + L-Methionine + H2O (R00177, EC 2.5.1.6). Catalysed by S-adenosylmethionine synthetase: RAM_14020.
2. S-Adenosyl-L-methionine <=> S-Adenosyl-L-homocysteine. S-Adenosyl-L-methionine + DNA cytosine <=> S-Adenosyl-L-homocysteine + 5-Methylcytosine in DNA (R04858, EC 2.1.1.37). Catalysed by DNA (cytosine-5)-methyltransferase 1: RAM_01805, RAM_31530, RAM_47315.
3. S-Adenosyl-L-homocysteine <=> L-Homocysteine. S-Adenosyl-L-homocysteine + H2O <=> Adenosine + L-Homocysteine (R00192, EC 3.13.2.1). Catalysed by adenosylhomocysteinase: RAM_26810, RAM_41135.
4. L-Serine + L-Homocysteine <=> L-Cystathionine. L-Serine + L-Homocysteine <=> L-Cystathionine + H2O (R01290, EC 4.2.1.22). Catalysed by cystathionine beta-synthase: RAM_41650.

Adenine ribonucleotide biosynthesis, IMP => ADP,ATP (module M00049, complete in this genome)
1. IMP <=> N6-(1,2-Dicarboxyethyl)-AMP. GTP + IMP + L-Aspartate <=> GDP + Orthophosphate + N6-(1,2-Dicarboxyethyl)-AMP (R01135, EC 6.3.4.4). Catalysed by adenylosuccinate synthase: RAM_46660.
2. N6-(1,2-Dicarboxyethyl)-AMP <=> AMP. N6-(1,2-Dicarboxyethyl)-AMP <=> Fumarate + AMP (R01083, EC 4.3.2.2). Catalysed by adenylosuccinate lyase: RAM_46505.
3. AMP <=> ADP. ATP + AMP <=> 2 ADP (R00127, EC 2.7.4.3). Catalysed by adenylate kinase: RAM_03575.
4. ADP <=> ATP. ATP + NDP <=> ADP + Nucleoside triphosphate (R00331, EC 2.7.4.6). Catalysed by nucleoside-diphosphate kinase: RAM_34440.

Entner-Doudoroff pathway, glucose-6P => glyceraldehyde-3P + pyruvate (module M00008, complete in this genome)
1. beta-D-Glucose 6-phosphate <=> D-Glucono-1,5-lactone 6-phosphate. Reaction R02736 (RAM_14260), as in step 1 of module M00004.
2. D-Glucono-1,5-lactone 6-phosphate <=> 6-Phospho-D-gluconate. Reaction R02035 (RAM_14250, RAM_31100, RAM_46520), as in step 2 of module M00004.
3. 6-Phospho-D-gluconate <=> 2-Dehydro-3-deoxy-6-phospho-D-gluconate. 6-Phospho-D-gluconate <=> 2-Dehydro-3-deoxy-6-phospho-D-gluconate + H2O (R02036, EC 4.2.1.12). Catalysed by phosphogluconate dehydratase: RAM_11950.
4. 2-Dehydro-3-deoxy-6-phospho-D-gluconate <=> D-Glyceraldehyde 3-phosphate + Pyruvate (R05605, EC 4.1.2.14). Catalysed by 2-dehydro-3-deoxyphosphogluconate aldolase / (4S)-4-hydroxy-2-oxoglutarate aldolase: RAM_11945, RAM_39665.

Assimilatory sulfate reduction, sulfate => H2S (module M00176, complete in this genome)
1. Sulfate <=> Adenylyl sulfate. ATP + Sulfate <=> Diphosphate + Adenylyl sulfate (R00529, EC 2.7.7.4). Catalysed by bifunctional enzyme CysN/CysC: RAM_14455; sulfate adenylyltransferase subunit 1: RAM_34170; sulfate adenylyltransferase subunit 2: RAM_14460, RAM_34165.
2. Adenylyl sulfate <=> 3'-Phosphoadenylyl sulfate. ATP + Adenylyl sulfate <=> ADP + 3'-Phosphoadenylyl sulfate (R00509, EC 2.7.1.25). Catalysed by bifunctional enzyme CysN/CysC: RAM_14455.
3. 3'-Phosphoadenylyl sulfate <=> Sulfite. Thioredoxin + 3'-Phosphoadenylyl sulfate <=> Thioredoxin disulfide + Sulfite + Adenosine 3',5'-bisphosphate (R02021, EC 1.8.4.8). Catalysed by phosphoadenosine phosphosulfate reductase: RAM_34160.
4. Sulfite <=> Hydrogen sulfide. Hydrogen sulfide + 6 Oxidized ferredoxin + 3 H2O <=> Sulfite + 6 Reduced ferredoxin + 6 H+ (R00859, EC 1.8.7.1). Catalysed by sulfite reductase (ferredoxin): RAM_34150.

Glycine cleavage system (module M00621, complete in this genome)
1. Glycine + Lipoylprotein <=> [Protein]-S8-aminomethyldihydrolipoyllysine + CO2 (R03425, EC 1.4.4.2). Catalysed by glycine cleavage system P protein (glycine dehydrogenase): RAM_09200, RAM_25370.
2. [Protein]-S8-aminomethyldihydrolipoyllysine + Tetrahydrofolate <=> Dihydrolipoylprotein + 5,10-Methylenetetrahydrofolate + Ammonia (R04125, EC 2.1.2.10). Catalysed by glycine cleavage system T protein (aminomethyltransferase): gcvT (RAM_09205).
3. Dihydrolipoylprotein <=> Lipoylprotein. Dihydrolipoylprotein + NAD+ <=> Lipoylprotein + NADH + H+ (R03815, EC 1.8.1.4). Catalysed by dihydrolipoyl dehydrogenase: RAM_11050, RAM_35575.
4. From the substrate of step 2: Glycine + Tetrahydrofolate <=> Ammonia + 5,10-Methylenetetrahydrofolate. Glycine + Tetrahydrofolate + NAD+ <=> 5,10-Methylenetetrahydrofolate + Ammonia + CO2 + NADH + H+ (R01221, EC 1.4.1.27). Catalysed by glycine cleavage system P protein (glycine dehydrogenase): RAM_09200, RAM_25370; dihydrolipoyl dehydrogenase: RAM_11050, RAM_35575; glycine cleavage system T protein (aminomethyltransferase): gcvT; glycine cleavage system H protein: RAM_09210, RAM_25410.

Galactose degradation, Leloir pathway, galactose => alpha-D-glucose-1P (module M00632, complete in this genome)
1. D-Galactose <=> alpha-D-Galactose (R10619, EC 5.1.3.3). Catalysed by aldose 1-epimerase: RAM_17100, RAM_43300.
2. alpha-D-Galactose <=> alpha-D-Galactose 1-phosphate. ATP + alpha-D-Galactose <=> ADP + alpha-D-Galactose 1-phosphate (R01092, EC 2.7.1.6). Catalysed by galactokinase: RAM_12285.
3. alpha-D-Galactose 1-phosphate + UDP-glucose <=> UDP-alpha-D-galactose + D-Glucose 1-phosphate. UDP-glucose + alpha-D-Galactose 1-phosphate <=> D-Glucose 1-phosphate + UDP-alpha-D-galactose (R00955, EC 2.7.7.12). Catalysed by UDPglucose--hexose-1-phosphate uridylyltransferase: RAM_42780.
4. UDP-alpha-D-galactose <=> UDP-glucose. UDP-glucose <=> UDP-alpha-D-galactose (R00291, EC 5.1.3.2). Catalysed by UDP-glucose 4-epimerase: RAM_01020, RAM_02405, RAM_12280, RAM_25365, RAM_27775.

Leucine biosynthesis, 2-oxoisovalerate => 2-oxoisocaproate (module M00432, complete in this genome)
1. 3-Methyl-2-oxobutanoic acid + Acetyl-CoA <=> alpha-Isopropylmalate. alpha-Isopropylmalate + CoA <=> Acetyl-CoA + 3-Methyl-2-oxobutanoic acid + H2O (R01213, EC 2.3.3.13). Catalysed by 2-isopropylmalate synthase: RAM_08620, RAM_45590.
2. alpha-Isopropylmalate => (2R,3S)-3-Isopropylmalate. alpha-Isopropylmalate <=> 2-Isopropylmaleate + H2O (R03968, EC 4.2.1.33). Catalysed by 3-isopropylmalate/(R)-2-methylmalate dehydratase large subunit: RAM_08750; 3-isopropylmalate/(R)-2-methylmalate dehydratase small subunit: RAM_08755. Then: (2R,3S)-3-Isopropylmalate <=> 2-Isopropylmaleate + H2O (R04001, EC 4.2.1.33). Catalysed by 3-isopropylmalate/(R)-2-methylmalate dehydratase large subunit: RAM_08750; 3-isopropylmalate/(R)-2-methylmalate dehydratase small subunit: RAM_08755.
3. (2R,3S)-3-Isopropylmalate <=> 4-Methyl-2-oxopentanoate. (2R,3S)-3-Isopropylmalate + NAD+ <=> (2S)-2-Isopropyl-3-oxosuccinate + NADH + H+ (R04426, EC 1.1.1.85). Catalysed by 3-isopropylmalate dehydrogenase: RAM_08615. Then: 4-Methyl-2-oxopentanoate + CO2 <=> (2S)-2-Isopropyl-3-oxosuccinate (R01652). Non-enzymatic.

dTDP-L-Rha biosynthesis, Glc-1P => dTDP-L-Rha (module M00793, complete in this genome)
1. D-Glucose 1-phosphate <=> dTDP-glucose. dTTP + D-Glucose 1-phosphate <=> Diphosphate + dTDP-glucose (R02328, EC 2.7.7.24). Catalysed by glucose-1-phosphate thymidylyltransferase: RAM_02950, RAM_27495.
2. dTDP-glucose <=> dTDP-4-oxo-6-deoxy-D-glucose. dTDP-glucose <=> dTDP-4-oxo-6-deoxy-D-glucose + H2O (R06513, EC 4.2.1.46). Catalysed by dTDP-glucose 4,6-dehydratase: RAM_05125, RAM_21770.
3. dTDP-4-oxo-6-deoxy-D-glucose <=> dTDP-4-dehydro-beta-L-rhamnose (R06514, EC 5.1.3.13). Catalysed by dTDP-4-dehydrorhamnose 3,5-epimerase: RAM_02875.
4. dTDP-4-dehydro-beta-L-rhamnose <=> dTDP-L-rhamnose. dTDP-L-rhamnose + NADP+ <=> dTDP-4-dehydro-beta-L-rhamnose + NADPH + H+ (R02777, EC 1.1.1.133). Catalysed by dTDP-4-dehydrorhamnose reductase: RAM_05130.

Glycogen biosynthesis, glucose-1P => glycogen/starch (module M00854, complete in this genome)
1. D-Glucose 1-phosphate <=> UDP-glucose. UTP + D-Glucose 1-phosphate <=> Diphosphate + UDP-glucose (R00289, EC 2.7.7.9). Catalysed by UTP--glucose-1-phosphate uridylyltransferase: RAM_42685.
2. UDP-glucose <=> Amylose. UDP-glucose + Amylose <=> UDP + Amylose (R00292, EC 2.4.1.11). Catalysed by glycogen synthase: RAM_08365.
3. From the substrate of step 1: D-Glucose 1-phosphate <=> ADP-glucose. ATP + D-Glucose 1-phosphate <=> Diphosphate + ADP-glucose (R00948, EC 2.7.7.27). Catalysed by glucose-1-phosphate adenylyltransferase: glgC (RAM_22730).
4. ADP-glucose <=> Amylose. Reaction R02421. No gene is listed for this step.
5. Amylose <=> Starch (R02110, EC 2.4.1.18). Catalysed by 1,4-alpha-glucan branching enzyme: RAM_13205; 1,4-alpha-glucan branching enzyme: RAM_08380.

Lipoic acid biosynthesis, plants and bacteria, octanoyl-ACP => dihydrolipoyl-E2/H (module M00881, complete in this genome)
1. Octanoyl-[acp] <=> [Lipoyl-carrier protein E2]-N6-octanoyl-L-lysine. Octanoyl-[acp] + Lipoyl-carrier protein E2 <=> [Lipoyl-carrier protein E2]-N6-octanoyl-L-lysine + Acyl-carrier protein (R12427, EC 2.3.1.181). Catalysed by lipoyl(octanoyl) transferase: RAM_11025.
2. [Lipoyl-carrier protein E2]-N6-octanoyl-L-lysine <=> Enzyme N6-(dihydrolipoyl)lysine. [Lipoyl-carrier protein E2]-N6-octanoyl-L-lysine + [Fe-S] cluster scaffold protein carrying a [4Fe-4S]2+ cluster + 2 S-Adenosyl-L-methionine + 2 Reduced [2Fe-2S] ferredoxin + 8 H+ <=> Enzyme N6-(dihydrolipoyl)lysine + [Fe-S] cluster scaffold protein + 2 Hydrogen sulfide + 4 Fe2+ + 2 L-Methionine + 2 5'-Deoxyadenosine + 2 Oxidized [2Fe-2S] ferredoxin (R12423, EC 2.8.1.8). Catalysed by lipoyl synthase: RAM_09220, RAM_11000.
3. From the substrate of step 1: Octanoyl-[acp] <=> [Glycine cleavage system H]-N6-octanoyl-L-lysine. Octanoyl-[acp] + Glycine cleavage system H <=> [Glycine cleavage system H]-N6-octanoyl-L-lysine + Acyl-carrier protein (R12428, EC 2.3.1.181). Catalysed by lipoyl(octanoyl) transferase: RAM_11025.
4. [Glycine cleavage system H]-N6-octanoyl-L-lysine <=> Dihydrolipoylprotein. [Glycine cleavage system H]-N6-octanoyl-L-lysine + [Fe-S] cluster scaffold protein carrying a [4Fe-4S]2+ cluster + 2 S-Adenosyl-L-methionine + 2 Reduced [2Fe-2S] ferredoxin + 8 H+ <=> Dihydrolipoylprotein + [Fe-S] cluster scaffold protein + 2 Hydrogen sulfide + 4 Fe2+ + 2 L-Methionine + 2 5'-Deoxyadenosine + 2 Oxidized [2Fe-2S] ferredoxin (R12424, EC 2.8.1.8). Catalysed by lipoyl synthase: RAM_09220, RAM_11000.

Guanine ribonucleotide degradation, GMP => Urate (module M00959, complete in this genome)
1. GMP <=> Guanosine. GMP + H2O <=> Guanosine + Orthophosphate (R01227, EC 3.1.3.5). Catalysed by 5'-nucleotidase: RAM_47130; 5'-nucleotidase: RAM_43675; 5'/3'-nucleotidase: surE, RAM_40170.
2. Guanosine <=> Guanine. Guanosine + Orthophosphate <=> Guanine + alpha-D-Ribose 1-phosphate (R02147, EC 2.4.2.1). Catalysed by purine-nucleoside phosphorylase: RAM_04630; purine-nucleoside/S-methyl-5'-thioadenosine phosphorylase / adenosine deaminase: RAM_15030.
3. Guanine <=> Xanthine. Guanine + H2O <=> Xanthine + Ammonia (R01676, EC 3.5.4.3). Catalysed by guanine deaminase: RAM_23350.
4. Xanthine <=> Urate. Reaction R02103 (RAM_15460, RAM_18520, RAM_18935, RAM_15465, RAM_18525, RAM_18945, RAM_29435, RAM_18530, RAM_18950, RAM_29440), as in step 1 of module M00546.

Serine biosynthesis, glycerate-3P => serine (module M00020, complete in this genome)
1. 3-Phospho-D-glycerate <=> 3-Phosphonooxypyruvate. 3-Phospho-D-glycerate + NAD+ <=> 3-Phosphonooxypyruvate + NADH + H+ (R01513, EC 1.1.1.95). Catalysed by D-3-phosphoglycerate dehydrogenase / 2-oxoglutarate reductase: RAM_08605.
2. 3-Phosphonooxypyruvate <=> O-Phospho-L-serine. O-Phospho-L-serine + 2-Oxoglutarate <=> 3-Phosphonooxypyruvate + L-Glutamate (R04173, EC 2.6.1.52). Catalysed by phosphoserine aminotransferase: RAM_43430.
3. O-Phospho-L-serine <=> L-Serine. O-Phospho-L-serine + H2O <=> L-Serine + Orthophosphate (R00582, EC 3.1.3.3). Catalysed by phosphoserine phosphatase: RAM_39705.

C10-C20 isoprenoid biosynthesis, bacteria (module M00364, complete in this genome)
1. Dimethylallyl diphosphate + Isopentenyl diphosphate <=> Geranyl diphosphate. Dimethylallyl diphosphate + Isopentenyl diphosphate <=> Diphosphate + Geranyl diphosphate (R01658, EC 2.5.1.1). Catalysed by geranylgeranyl diphosphate synthase, type I: RAM_07705, RAM_11830, RAM_20770.
2. Geranyl diphosphate + Isopentenyl diphosphate <=> trans,trans-Farnesyl diphosphate. Geranyl diphosphate + Isopentenyl diphosphate <=> Diphosphate + trans,trans-Farnesyl diphosphate (R02003, EC 2.5.1.10). Catalysed by geranylgeranyl diphosphate synthase, type I: RAM_07705, RAM_11830, RAM_20770.
3. trans,trans-Farnesyl diphosphate + Isopentenyl diphosphate <=> Geranylgeranyl diphosphate. trans,trans-Farnesyl diphosphate + Isopentenyl diphosphate <=> Diphosphate + Geranylgeranyl diphosphate (R02061, EC 2.5.1.29). Catalysed by geranylgeranyl diphosphate synthase, type I: RAM_07705, RAM_11830, RAM_20770.

Polyamine biosynthesis, arginine => ornithine => putrescine (module M00134, complete in this genome)
1. L-Arginine <=> L-Ornithine. L-Arginine + H2O <=> L-Ornithine + Urea (R00551, EC 3.5.3.1). Catalysed by arginase: RAM_08945. Alternatively: Reaction R13308 (RAM_02790, RAM_18505), as in step 6 of module M00978.
2. L-Ornithine <=> Putrescine. L-Ornithine <=> Putrescine + CO2 (R00670, EC 4.1.1.17). Catalysed by ornithine decarboxylase: RAM_26245, RAM_28220.

Proline biosynthesis, glutamate => proline (module M00015, complete in this genome)
1. L-Glutamate <=> L-Glutamyl 5-phosphate. ATP + L-Glutamate <=> ADP + L-Glutamyl 5-phosphate (R00239, EC 2.7.2.11). Catalysed by glutamate 5-kinase: RAM_34385.
2. L-Glutamyl 5-phosphate <=> L-Glutamate 5-semialdehyde. L-Glutamate 5-semialdehyde + Orthophosphate + NADP+ <=> L-Glutamyl 5-phosphate + NADPH + H+ (R03313, EC 1.2.1.41). Catalysed by glutamate-5-semialdehyde dehydrogenase: RAM_36295.
3. L-Glutamate 5-semialdehyde <=> (S)-1-Pyrroline-5-carboxylate. L-Glutamate 5-semialdehyde <=> (S)-1-Pyrroline-5-carboxylate + H2O (R03314). Non-enzymatic.
4. (S)-1-Pyrroline-5-carboxylate <=> L-Proline. L-Proline + NADP+ <=> (S)-1-Pyrroline-5-carboxylate + NADPH + H+ (R01251, EC 1.5.1.2). Catalysed by pyrroline-5-carboxylate reductase: RAM_02390.

Propanoyl-CoA metabolism, propanoyl-CoA => succinyl-CoA (module M00741, complete in this genome)
1. Propanoyl-CoA <=> (S)-Methylmalonyl-CoA. ATP + Propanoyl-CoA + HCO3- <=> ADP + Orthophosphate + (S)-Methylmalonyl-CoA (R01859, EC 6.4.1.3). Catalysed by propionyl-CoA carboxylase beta subunit: RAM_17130; acetyl-CoA/propionyl-CoA/long-chain acyl-CoA carboxylase, biotin carboxylase, biotin carboxyl carrier protein: RAM_04760; propionyl-CoA/long-chain acyl-CoA carboxylase carboxyl transferase subunit: RAM_04820; acyl-CoA carboxylase epsilon subunit: RAM_04815.
2. (S)-Methylmalonyl-CoA <=> (R)-Methylmalonyl-CoA. (R)-Methylmalonyl-CoA <=> (S)-Methylmalonyl-CoA (R02765, EC 5.1.99.1). Catalysed by methylmalonyl-CoA/ethylmalonyl-CoA epimerase: RAM_08010.
3. (R)-Methylmalonyl-CoA <=> Succinyl-CoA (R00833, EC 5.4.99.2). Catalysed by methylmalonyl-CoA mutase: RAM_04655, RAM_04660.

Betaine biosynthesis, choline => betaine (module M00555, complete in this genome)
1. Choline <=> Betaine aldehyde. Choline + Acceptor <=> Betaine aldehyde + Reduced acceptor (R01025, EC 1.1.99.1). Catalysed by choline dehydrogenase: RAM_38845.
2. Betaine aldehyde <=> Betaine. Betaine aldehyde + NAD+ + H2O <=> Betaine + NADH + 2 H+ (R02565, EC 1.2.1.8). Catalysed by betaine-aldehyde dehydrogenase: RAM_06095, RAM_13295, RAM_13315, RAM_38835. Alternatively: Betaine aldehyde + NADP+ + H2O <=> Betaine + NADPH + 2 H+ (R02566, EC 1.2.1.8). Catalysed by betaine-aldehyde dehydrogenase: RAM_06095, RAM_13295, RAM_13315, RAM_38835.

Pyruvate oxidation, pyruvate => acetyl-CoA (module M00307, complete in this genome)
1. Pyruvate + Thiamin diphosphate => 2-(alpha-Hydroxyethyl)thiamine diphosphate. Pyruvate + Thiamin diphosphate <=> 2-(alpha-Hydroxyethyl)thiamine diphosphate + CO2 (R00014, EC 1.2.4.1, 2.2.1.6). Catalysed by pyruvate dehydrogenase E1 component: RAM_10070, aceE (RAM_10740); acetolactate synthase I/II/III large subunit: RAM_01730, RAM_08560, RAM_13320, RAM_15345, RAM_40400, RAM_40515; acetolactate synthase I/III small subunit: ilvH.
2. 2-(alpha-Hydroxyethyl)thiamine diphosphate + Enzyme N6-(lipoyl)lysine <=> [Dihydrolipoyllysine-residue acetyltransferase] S-acetyldihydrolipoyllysine + Thiamin diphosphate (R03270, EC 1.2.4.1). Catalysed by pyruvate dehydrogenase E1 component: RAM_10070, aceE.
3. [Dihydrolipoyllysine-residue acetyltransferase] S-acetyldihydrolipoyllysine => Acetyl-CoA + Enzyme N6-(dihydrolipoyl)lysine. Acetyl-CoA + Enzyme N6-(dihydrolipoyl)lysine <=> CoA + [Dihydrolipoyllysine-residue acetyltransferase] S-acetyldihydrolipoyllysine (R02569, EC 2.3.1.12). Catalysed by pyruvate dehydrogenase E2 component (dihydrolipoyllysine-residue acetyltransferase): RAM_11045.
- Alternative to steps 1-3: Pyruvate <=> Acetyl-CoA. Pyruvate + CoA + NAD+ <=> Acetyl-CoA + CO2 + NADH + H+ (R00209, EC 1.2.1.104). Catalysed by pyruvate dehydrogenase E1 component: RAM_10070, aceE; dihydrolipoyl dehydrogenase: RAM_11050, RAM_35575; pyruvate dehydrogenase E2 component (dihydrolipoyllysine-residue acetyltransferase): RAM_11045. Alternatively: 2 Reduced ferredoxin + Acetyl-CoA + CO2 + 2 H+ <=> 2 Oxidized ferredoxin + Pyruvate + CoA (R01196, EC 1.2.7.11). Catalysed by 2-oxoglutarate/2-oxoacid ferredoxin oxidoreductase subunit alpha: RAM_02775; 2-oxoglutarate/2-oxoacid ferredoxin oxidoreductase subunit beta: RAM_02770.
4. Enzyme N6-(dihydrolipoyl)lysine <=> Enzyme N6-(lipoyl)lysine. Reaction R07618 (RAM_11050, RAM_35575), as in step 6 of module M00009.
